Cardiolipin Biosynthesis CL(i-14:0/i-14:0/i-16:0/i-12:0) (SMP0062478, PW063430)

Organism: Homo sapiens
Category: Disease

Description
Cardiolipin (CL) is an important component of the inner mitochondrial membrane where it constitutes about 20% of the total lipid composition. It is essential for the optimal function of numerous enzymes that are involved in mitochondrial energy metabolism. (Wikipedia) Cardiolipin biosynthesis occurs mainly in the mitochondria, but there also exists an alternative synthesis route for CDP-diacylglycerol that takes place in the endoplasmic reticulum. This second route may supplement this pathway. All membrane-localized enzymes are coloured dark green in the image. First, dihydroxyacetone phosphate (or glycerone phosphate) from glycolysis is used by the cytosolic enzyme glycerol-3-phosphate dehydrogenase [NAD(+)] to synthesize sn-glycerol 3-phosphate. Second, the mitochondrial outer membrane enzyme glycerol-3-phosphate acyltransferase esterifies an acyl-group to the sn-1 position of sn-glycerol 3-phosphate to form 1-acyl-sn-glycerol 3-phosphate (lysophosphatidic acid or LPA). Third, the enzyme 1-acyl-sn-glycerol-3-phosphate acyltransferase converts LPA into phosphatidic acid (PA or 1,2-diacyl-sn-glycerol 3-phosphate) by esterifying an acyl-group to the sn-2 position of the glycerol backbone. PA is then transferred to the inner mitochondrial membrane to continue cardiolipin synthesis. Fourth, magnesium-dependent phosphatidate cytidylyltransferase catalyzes the conversion of PA into CDP-diacylglycerol. Fifth, CDP-diacylglycerol--glycerol-3-phosphate 3-phosphatidyltransferase synthesizes phosphatidylglycerophosphate (PGP). Sixth, phosphatidylglycerophosphatase and protein-tyrosine phosphatase dephosphorylates PGP to form phosphatidylglycerol (PG). Last, cardiolipin synthase catalyzes the synthesis of cardiolipin by transferring a phosphatidyl group from a second CDP-diacylglycerol to PG. It requires a divalent metal cation cofactor. Newly synthesized cardiolipins undergo remodeling, a process carried out by the enzyme tafazzin. A mutated tafazzin gene disrupts this post-synthetic remodeling and causes Barth syndrome (BTHS), an X-linked human disease (PMID: 16973164). BTHS patients seem to lack acyl specificity and consequently, many potential cardiolipin species can exist (PMID: 16226238).

Reactions and transport
1. NADH + Dihydroxyacetone phosphate + Hydrogen Ion => NAD + Glycerol 3-phosphate; enzyme: Glycerol-3-phosphate dehydrogenase [NAD(+)], cytoplasmic (GPD1)
2. Isotetradecanoyl-CoA + Glycerol 3-phosphate => Coenzyme A + LPA(i-14:0/0:0); enzyme: Glycerol-3-phosphate acyltransferase 1, mitochondrial (GPAM)
3. LPA(i-14:0/0:0) + Isotetradecanoyl-CoA => Coenzyme A + PA(i-14:0/i-14:0); enzyme: 1-acyl-sn-glycerol-3-phosphate acyltransferase epsilon (AGPAT5)
4. PA(i-14:0/i-14:0) + Cytidine triphosphate => CDP-DG(i-14:0/i-14:0) + Pyrophosphate; enzyme: Phosphatidate cytidylyltransferase 2 (CDS2); EC 2.7.7.41
5. CDP-DG(i-14:0/i-14:0) + Glycerol 3-phosphate => Cytidine monophosphate + PGP(i-14:0/i-14:0); enzyme: CDP-diacylglycerol--glycerol-3-phosphate 3-phosphatidyltransferase, mitochondrial (PGS1); EC 2.7.8.5
6. PGP(i-14:0/i-14:0) + Water => PG(i-14:0/i-14:0) + Phosphate; enzyme: Phosphatidylglycerophosphatase and protein-tyrosine phosphatase 1 (PTPMT1)
7. PG(i-14:0/i-14:0) + CDP-DG(i-16:0/i-12:0) => Cytidine monophosphate + CL(i-14:0/i-14:0/i-16:0/i-12:0); enzyme: Cardiolipin synthase (CRLS1)

Linked pathways
Glycolysis via Dihydroxyacetone phosphate

Proteins
Phosphatidate cytidylyltransferase 2 (CDS2, O95674); Cardiolipin synthase (CRLS1, Q9UJA2); CDP-diacylglycerol--glycerol-3-phosphate 3-phosphatidyltransferase, mitochondrial (PGS1, Q32NB8); Glycerol-3-phosphate acyltransferase 1, mitochondrial (GPAM, Q9HCL2); Glycerol-3-phosphate dehydrogenase [NAD(+)], cytoplasmic (GPD1, P21695); Phosphatidylglycerophosphatase and protein-tyrosine phosphatase 1 (PTPMT1, Q8WUK0); 1-acyl-sn-glycerol-3-phosphate acyltransferase epsilon (AGPAT5, Q9NUQ2)

Metabolites
CDP-DG(i-14:0/i-14:0); CDP-DG(i-16:0/i-12:0); CL(i-14:0/i-14:0/i-16:0/i-12:0); Coenzyme A; Cytidine monophosphate; Cytidine triphosphate; Dihydroxyacetone phosphate; Glycerol 3-phosphate; Hydrogen Ion; Isotetradecanoyl-CoA; LPA(i-14:0/0:0); NAD; NADH; PA(i-14:0/i-14:0); PG(i-14:0/i-14:0); PGP(i-14:0/i-14:0); Phosphate; Pyrophosphate; Water

References
PMID 16678169, PMID 21173190, PMID 22409430, PMID 18238778, PMID 16460752, PMID 24549054, PMID 7772607, PMID 14702039, PMID 17974005